Purine metabolism in Mucilaginibacter auburnensis
Subsystem of 1457233.0 (lanl/friendlyNets), a genome-scale metabolic model of Mucilaginibacter auburnensis. It holds 63 reactions and 48 genes.
The model file names no subsystems; reactions are grouped by the subsystem or pathway that their identifiers have in BiGG, VMH, KEGG or MetaCyc, so a group may be only a fragment of its pathway.

- XTP + H2O => XMP + PPi + 2 H+ in the cytosol. XTP pyrophosphohydrolase (EC 3.6.1.-, 3.6.1.19, 3.6.1.66), encoded by WP_100342539.1.
- H2O + ATP + L-Glutamine + XMP => PPi + AMP + L-Glutamate + 3 H+ + GMP in the cytosol. Xanthosine-5'-phosphate:L-glutamine amido-ligase (AMP-forming) (EC 6.3.5.2), encoded by WP_100341808.1 or WP_100341808.1.
- GMP + H2O => Guanosine + Phosphate in the cytosol. Guanosine 5'-monophosphate phosphohydrolase (EC 3.1.3.5), encoded by WP_100341021.1 or WP_100340803.1 or WP_100342741.1.
- Phosphate + Guanosine <=> Guanine + Ribose 1-phosphate in the cytosol. guanosine:phosphate alpha-D-ribosyltransferase (EC 2.4.2.1, 2.4.2.15), encoded by WP_100340762.1.
- PRPP + Guanine => PPi + H+ + GMP in the cytosol. GMP:diphosphate 5-phospho-alpha-D-ribosyltransferase (EC 2.4.2.22, 2.4.2.7, 2.4.2.8), encoded by WP_100339475.1.
- ATP + H+ + GMP <=> ADP + GDP in the cytosol. ATP:GMP phosphotransferase (EC 2.7.4.8), encoded by WP_100340200.1.
- Phosphate + Deoxyguanosine <=> Guanine + deoxyribose-1-phosphate in the cytosol. Deoxyguanosine:orthophosphate ribosyltransferase (EC 2.4.2.1, 2.4.2.4), encoded by WP_100340762.1.
- H2O + H+ + Guanine => NH3 + XAN in the cytosol. Guanine aminohydrolase (EC 3.5.4.3), encoded by WP_211290082.1.
- H2O + NAD + HYXN <=> XAN + NADH + H+ in the cytosol. hypoxanthine:NAD+ oxidoreductase (EC 1.17.1.4), encoded by WP_100341706.1.
- H2O + NAD + XAN => Urate + NADH + H+ in the cytosol. xanthine:NAD+ oxidoreductase (EC 1.1.1.204, 1.17.1.4), encoded by WP_100341706.1.
- Phosphate + Xanthosine <=> XAN + Ribose 1-phosphate in the cytosol. Xanthosine:orthophosphate ribosyltransferase (EC 2.4.2.-, 2.4.2.1), encoded by WP_100340762.1.
- Inosine + Phosphate <=> Ribose 1-phosphate + HYXN in the cytosol. inosine:phosphate alpha-D-ribosyltransferase (EC 2.4.2.1, 2.4.2.15), encoded by WP_100340762.1.
- PRPP + HYXN => IMP + PPi + H+ in the cytosol. IMP:diphosphate phospho-D-ribosyltransferase (EC 2.4.2.8), encoded by WP_100339475.1.
- GTP + L-Aspartate + IMP => Phosphate + GDP + 2 H+ + Adenylosuccinate in the cytosol. IMP:L-aspartate ligase (GDP-forming) (EC 6.3.4.4), encoded by WP_100340574.1.
- Adenylosuccinate <=> AMP + Fumarate in the cytosol. N6-(1,2-dicarboxyethyl)AMP AMP-lyase (fumarate-forming) (EC 4.3.2.2), encoded by WP_100341029.1 or WP_100341029.1.
- SAICAR <=> H+ + Fumarate + AICAR in the cytosol. 1-(5'-Phosphoribosyl)-5-amino-4-(N-succinocarboxamide)-imidazole AMP-lyase (EC 4.3.2.2), encoded by WP_100341029.1.
- AICAR + PPi + H+ <=> 5-Amino-4-imidazolecarboxyamide + PRPP in the cytosol. 1-(5'-Phosphoribosyl)-5-amino-4-imidazolecarboxamide:pyrophosphate phosphoribosyltransferase (EC 2.4.2.7), encoded by WP_100340327.1.
- PRPP + Adenine => PPi + AMP + H+ in the cytosol. AMP:diphosphate phospho-D-ribosyltransferase (EC 2.4.2.7, 2.4.2.8), encoded by WP_100340327.1.
- H2O + L-Glutamine + PRPP => 5-Phosphoribosylamine + PPi + L-Glutamate + H+ in the cytosol. 5-phosphoribosylamine:diphosphate phospho-alpha-D-ribosyltransferase (glutamate-amidating) (EC 2.4.2.14), encoded by WP_100340675.1.
- ATP + Glycine + 5-Phosphoribosylamine => ADP + Phosphate + H+ + GAR in the cytosol. 5-Phospho-D-ribosylamine:glycine ligase (ADP-forming) (EC 6.3.4.13), encoded by WP_100342196.1.
- 10-Formyltetrahydrofolate + GAR <=> H+ + Tetrahydrofolate + N-Formyl-GAR in the cytosol. 10-Formyltetrahydrofolate:5'-phosphoribosylglycinamide formyltransferase (EC 2.1.2.2), encoded by WP_100342864.1.
- 10-Formyltetrahydrofolate + AICAR <=> Tetrahydrofolate + FAICAR in the cytosol. 10-Formyltetrahydrofolate:5'-phosphoribosyl-5-amino-4-imidazolecarboxamide formyltransferase (EC 2.1.2.3), encoded by WP_100342179.1.
- H2O + IMP <=> FAICAR in the cytosol. IMP 1,2-hydrolase (decyclizing) (EC 2.1.2.3, 3.5.4.10), encoded by WP_100342179.1.
- H2O + ATP + L-Glutamine + N-Formyl-GAR => ADP + Phosphate + L-Glutamate + H+ + 5'-Phosphoribosylformylglycinamidine in the cytosol. 5'-Phosphoribosylformylglycinamide:L-glutamine amido-ligase (ADP-forming) (EC 6.3.5.3), encoded by WP_100342849.1 and WP_100340189.1 and WP_100340718.1.
- 5'-Phosphoribosylformylglycinamidine + ATP => AIR + ADP + Phosphate + H+ in the cytosol. 2-(Formamido)-N1-(5-phosphoribosyl)acetamidine cyclo-ligase (ADP-forming) (EC 6.3.3.1), encoded by WP_100341896.1.
- ATP + H2CO3 + AIR => ADP + Phosphate + H+ + 5-phosphoribosyl-5-carboxyaminoimidazole in the cytosol. 5-amino-1-(5-phospho-D-ribosyl)imidazole:carbon-dioxide ligase (ADP-forming) (EC 6.3.4.18), encoded by WP_100340454.1.
- 5-phosphoribosyl-5-carboxyaminoimidazole <=> 5'-Phosphoribosyl-4-carboxy-5-aminoimidazole in the cytosol. 5-carboxyamino-1-(5-phospho-D-ribosyl)imidazole carboxymutase (EC 5.4.99.18), encoded by WP_100340451.1.
- 5'-Phosphoribosyl-4-carboxy-5-aminoimidazole + ATP + L-Aspartate => SAICAR + ADP + Phosphate + H+ in the cytosol. 1-(5-Phosphoribosyl)-5-amino-4-carboxyimidazole:L-aspartate ligase (ADP-forming) (EC 6.3.2.6), encoded by WP_100342813.1.
- H2O + IMP => Phosphate + Inosine in the cytosol. Inosine 5'-monophosphate phosphohydrolase (EC 3.1.3.5, 3.1.3.99), encoded by WP_100342741.1 or WP_100341021.1 or WP_100340803.1.
- H2O + NAD + IMP <=> NADH + H+ + XMP in the cytosol. IMP:NAD+ oxidoreductase (EC 1.1.1.205), encoded by WP_100339557.1 or WP_100340816.1.
- H2O + XMP => Xanthosine + Phosphate in the cytosol. Xanthosine 5'-phosphate phosphohydrolase (EC 3.1.3.5), encoded by WP_100341021.1 or WP_100340803.1 or WP_100342741.1.
- Phosphate + Deoxyinosine <=> HYXN + deoxyribose-1-phosphate in the cytosol. Deoxyinosine:orthophosphate ribosyltransferase (EC 2.4.2.1, 2.4.2.4), encoded by WP_100340762.1.
- Phosphate + Deoxyadenosine <=> deoxyribose-1-phosphate + Adenine in the cytosol. Deoxyadenosine:orthophosphate ribosyltransferase (EC 2.4.2.1), encoded by WP_100340762.1.
- H2O + AMP <=> ribose-5-phosphate + Adenine in the cytosol. AMP phosphoribohydrolase (EC 3.2.2.4), encoded by WP_100342835.1.
- Phosphate + Adenosine <=> Adenine + Ribose 1-phosphate in the cytosol. Adenosine:phosphate alpha-D-ribosyltransferase (EC 2.4.2.1), encoded by WP_100340762.1.
- Guanosine 3',5'-bis(diphosphate) + H2O => PPi + GDP in the cytosol. guanosine-3',5'-bis(diphosphate) 3'-diphosphohydrolase (EC 3.1.7.2), encoded by WP_100340576.1.
- ITP + H2O => PPi + 2 H+ + IMP in the cytosol. Inosine 5'-triphosphate pyrophosphohydrolase (EC 3.6.1.-, 3.6.1.19, 3.6.1.8), encoded by WP_100342539.1.
- ATP + AMP + H+ <=> 2 ADP in the cytosol. ATP:AMP phosphotransferase (EC 2.7.4.3), encoded by WP_100340756.1.
- dGTP + Pyruvate <=> dGDP + Phosphoenolpyruvate + H+ in the cytosol. dGTP:pyruvate 2-O-phosphotransferase (EC 2.7.1.40), encoded by WP_100340206.1.
- Pyruvate + dATP <=> Phosphoenolpyruvate + H+ + dADP in the cytosol. dATP:pyruvate 2-O-phosphotransferase (EC 2.7.1.40), encoded by WP_100340206.1.
- ATP + H+ + dAMP <=> ADP + dADP in the cytosol. ATP:dAMP phosphotransferase (EC 2.7.4.11, 2.7.4.3), encoded by WP_100340756.1.
- ATP + H+ + dGMP <=> ADP + dGDP in the cytosol. ATP:(d)GMP phosphotransferase (EC 2.7.4.12, 2.7.4.8), encoded by WP_100340200.1.
- H2O + AMP => Phosphate + Adenosine in the cytosol. Adenosine 5'-monophosphate phosphohydrolase (EC 3.1.3.5), encoded by WP_100342741.1 or WP_100341134.1.
- H2O + dGTP <=> Deoxyguanosine + Triphosphate in the cytosol. dGTP triphosphohydrolase (EC 3.1.5.1), encoded by WP_245857040.1.
- ATP + Deoxyguanosine => ADP + H+ + dGMP in the cytosol. ATP:deoxyguanosine 5'-phosphotransferase (EC 2.7.1.113), encoded by WP_100341450.1 and WP_100341450.1.
- dGMP + H2O => Deoxyguanosine + Phosphate in the cytosol. 2'-Deoxyguanosine 5'-monophosphate phosphohydrolase (EC 3.1.3.5), encoded by WP_100341021.1 or WP_100340803.1 or WP_100342741.1.
- ADPribose + H2O => AMP + 2 H+ + ribose-5-phosphate in the cytosol. ADPribose ribophosphohydrolase (EC 3.6.1.-, 3.6.1.13, 3.6.1.21), encoded by WP_100340239.1 or WP_100340231.1 or WP_100339972.1.
- ADP + trdrd => H2O + dADP + trdox in the cytosol. 2'-Deoxyadenosine 5'-diphosphate:oxidized-thioredoxin 2'-oxidoreductase (EC 1.17.4.1), encoded by WP_100340333.1 or WP_100340334.1.
- ATP + Sulfate => PPi + APS in the cytosol. ATP:sulfate adenylyltransferase (EC 2.7.7.4), encoded by WP_100341318.1 or WP_100340277.1.
- ATP + APS => 3-phosphoadenylylsulfate + ADP + H+ in the cytosol. ATP:adenylylsulfate 3'-phosphotransferase (EC 2.7.1.25), encoded by WP_100340276.1.
- Pyruvate + GTP => GDP + Phosphoenolpyruvate + H+ in the cytosol. GTP:pyruvate 2-O-phosphotransferase (EC 2.7.1.40), encoded by WP_100340206.1.
- ATP + GTP => Guanosine 5'-triphosphate,3'-diphosphate + AMP + 2 H+ in the cytosol. ATP:GTP 3'-diphosphotransferase (EC 2.7.6.5), encoded by WP_100340576.1.
- ATP => cAMP + PPi + H+ in the cytosol. ATP diphosphate-lyase (cyclizing; 3',5'-cyclic-AMP-forming) (EC 4.6.1.1), encoded by WP_100339938.1 or WP_211290092.1 or WP_100342769.1.
- H2O + GTP => Phosphate + GDP + H+ in the cytosol. GTP phosphohydrolase (vesicle-releasing) (EC 3.6.1.15, 3.6.1.5, 3.6.5.1), encoded by WP_100341304.1.
- H2O + dGTP => PPi + 2 H+ + dGMP in the cytosol. 2'-Deoxyguanosine 5'-triphosphate diphosphohydrolase (EC 3.6.1.-, 3.6.1.19), encoded by WP_100340590.1.
- H2O + GTP => PPi + 2 H+ + GMP in the cytosol. GTP diphosphohydrolase (diphosphate-forming) (EC 3.6.1.19, 3.6.1.8), encoded by WP_100340590.1.
- GDP + trdrd => H2O + dGDP + trdox in the cytosol. 2'-Deoxyguanosine 5'-diphosphate:oxidized-thioredoxin 2'-oxidoreductase (EC 1.17.4.1), encoded by WP_100340333.1 or WP_100340334.1 or WP_100342052.1 or WP_100340557.1.
- H2O + ATP => PPi + AMP + 2 H+ in the cytosol. ATP diphosphohydrolase (diphosphate-forming) (EC 3.6.1.8), encoded by WP_100340590.1.
- dITP + H2O => dIMP + PPi + 2 H+ in the cytosol. 2'-Deoxyinosine-5'-triphosphate pyrophosphohydrolase (EC 3.6.1.-, 3.6.1.19), encoded by WP_100342539.1.
- 5-Hydroxy-2-oxo-4-ureido-2,5-dihydro-1H-imidazole-5-carboxylate => (R)-Allantoin + CO2 in the cytosol. rxn04457, no gene assigned.
- ATP + GDP => ADP + GTP in the cytosol. ATP:GDP phosphotransferase (EC 2.7.4.6), no gene assigned.
- ATP + Deoxyadenosine => dAMP + ADP + H+ in the cytosol. ATP:deoxyadenosine 5'-phosphotransferase (EC 2.7.1.76), encoded by WP_100341450.1 and WP_100341450.1.
- H2O + dAMP => Phosphate + Deoxyadenosine in the cytosol. 2'-Deoxyadenosine 5'-monophosphate phosphohydrolase (EC 3.1.3.5), encoded by WP_100342741.1 or WP_100341021.1 or WP_100340803.1.

Genes: WP_100339475.1, WP_100340762.1, WP_100341029.1, WP_100340327.1, WP_100341706.1, WP_100342539.1, WP_100340276.1, WP_100340576.1, WP_100340756.1, WP_100341021.1, WP_100340803.1, WP_100342741.1, WP_100342835.1, WP_100340206.1, WP_100341808.1, WP_100341450.1, WP_100340675.1, WP_100341134.1, WP_100340574.1, WP_245857040.1, WP_100340200.1, WP_100342813.1, WP_100342179.1, WP_100340451.1, WP_100340239.1, WP_100340231.1, WP_100339972.1, WP_100342196.1, WP_100340333.1, WP_100340334.1, WP_100341318.1, WP_100340277.1, WP_100339938.1, WP_211290092.1, WP_100342769.1, WP_100341896.1, WP_100339557.1, WP_100340816.1, WP_100341304.1, WP_100340590.1, WP_100342849.1, WP_100340189.1, WP_100340718.1, WP_100342052.1, WP_100340557.1, WP_211290082.1, WP_100340454.1, WP_100342864.1